# Cardiolipin Biosynthesis CL(i-12:0/i-19:0/i-21:0/25:0) (SMP0525022)

Organism: Mus musculus
Category: Metabolite Pathway / Metabolic

## Reactions among these elements
1. Dihydroxyacetone phosphate + NADH => Glycerol 3-phosphate + NAD; catalyst: Glycerol-3-phosphate dehydrogenase [NAD(+)], cytoplasmic (Gpd1)
2. Isododecanoyl-CoA + Glycerol 3-phosphate => Coenzyme A + LysoPA(i-12:0/0:0); catalyst: Glycerol-3-phosphate acyltransferase
3. LysoPA(i-12:0/0:0) + Isononadecanoyl-CoA => PA(i-12:0/i-19:0) + Coenzyme A; catalyst: 1-Acyl-sn-glycerol-3-phosphate acyltransferase epsilon
4. Cytidine triphosphate + PA(i-12:0/i-19:0) => Pyrophosphate + CDP-DG(i-12:0/i-19:0); catalyst: Phosphatidate cytidylyltransferase 2
5. CDP-DG(i-12:0/i-19:0) + Glycerol 3-phosphate => PGP(i-12:0/i-19:0) + Cytidine monophosphate; catalyst: CDP-diacylglycerol--glycerol-3-phosphate 3-phosphatidyltransferase, mitochondrial

## Proteins
Glycerol-3-phosphate dehydrogenase [NAD(+)], cytoplasmic (Gpd1, P13707); Glycerol-3-phosphate dehydrogenase [NAD(+)], cytoplasmic (Gpd1, Q5DTS5); 1-Acyl-sn-glycerol-3-phosphate acyltransferase epsilon (Agpat5, Q9D1E8); 1-acyl-sn-glycerol-3-phosphate acyltransferase epsilon (Agpat5, Q8CGN6); Phosphatidate cytidylyltransferase 2 (Cds2, Q99L43); Phosphatidate cytidylyltransferase 2 (Cds2, Q6NSU1); CDP-diacylglycerol--glycerol-3-phosphate 3-phosphatidyltransferase, mitochondrial (Pgs1, Q8BHF7); CDP-diacylglycerol--glycerol-3-phosphate 3-phosphatidyltransferase, mitochondrial (Pgs1, Q8R4R7); Phosphatidylglycerophosphatase and protein-tyrosine phosphatase 1 (Ptpmt1, Q66GT5); Phosphatidylglycerophosphatase and protein-tyrosine phosphatase 1 (Ptpmt1, Q9D622); Glycerol-3-phosphate acyltransferase; Cardiolipin synthase

## Genes in the diagram
Gpam, Crls1

## Metabolites
CDP-DG(i-12:0/i-19:0); Coenzyme A; Cytidine monophosphate; Cytidine triphosphate; Dihydroxyacetone phosphate; Glycerol 3-phosphate; Hydrogen Ion; Isododecanoyl-CoA; Isononadecanoyl-CoA; LysoPA(i-12:0/0:0); NAD; NADH; PA(i-12:0/i-19:0); PG(16:0/16:0); PGP(i-12:0/i-19:0); Phosphate; Pyrophosphate; Water

## Description
Cardiolipin (CL) is an important component of the inner mitochondrial membrane where it constitutes about 20% of the total lipid composition. It is essential for the optimal function of numerous enzymes that are involved in mitochondrial energy metabolism (Wikipedia). Cardiolipin biosynthesis occurs mainly in the mitochondria, but there also exists an alternative synthesis route for CDP-diacylglycerol that takes place in the endoplasmic reticulum. This second route may supplement this pathway. All membrane-localized enzymes are coloured dark green in the image. First, dihydroxyacetone phosphate (or glycerone phosphate) from glycolysis is used by the cytosolic enzyme glycerol-3-phosphate dehydrogenase [NAD(+)] to synthesize sn-glycerol 3-phosphate. Second, the mitochondrial outer membrane enzyme glycerol-3-phosphate acyltransferase esterifies an acyl-group to the sn-1 position of sn-glycerol 3-phosphate to form 1-acyl-sn-glycerol 3-phosphate (lysophosphatidic acid or LPA). Third, the enzyme 1-acyl-sn-glycerol-3-phosphate acyltransferase converts LPA into phosphatidic acid (PA or 1,2-diacyl-sn-glycerol 3-phosphate) by esterifying an acyl-group to the sn-2 position of the glycerol backbone. PA is then transferred to the inner mitochondrial membrane to continue cardiolipin synthesis. Fourth, magnesium-dependent phosphatidate cytidylyltransferase catalyzes the conversion of PA into CDP-diacylglycerol. Fifth, CDP-diacylglycerol--glycerol-3-phosphate 3-phosphatidyltransferase synthesizes phosphatidylglycerophosphate (PGP). Sixth, phosphatidylglycerophosphatase and protein-tyrosine phosphatase dephosphorylates PGP to form phosphatidylglycerol (PG). Last, cardiolipin synthase catalyzes the synthesis of cardiolipin by transferring a phosphatidyl group from a second CDP-diacylglycerol to PG. It requires a divalent metal cation cofactor.

## References
PMID 3027100, PMID 3755721, PMID 3015943, PMID 1721057, PMID 16682971, PMID 16141072